One subsystem of Leifsonia xyli subsp. xyli str. CTCB07 (ModelSEED/ProjectNotebooks), a genome-scale metabolic model of Leifsonia xyli subsp. xyli str. CTCB07: 10 reactions and 10 genes.
The model file names no subsystems; reactions are grouped by the subsystem or pathway that their identifiers have in BiGG, VMH, KEGG or MetaCyc, so a group may be only a fragment of its pathway.

1. L-Tyrosine:2-oxoglutarate aminotransferase, EC 2.6.1.1, 2.6.1.5, 2.6.1.57
   2-Oxoglutarate + L-Tyrosine <=> L-Glutamate + p-hydroxyphenylpyruvate  (cytosol)
   Genes: peg_2008 or peg_622

2. Chorismate hydroxymutase, EC 5.4.4.2, 5.4.99.6
   Chorismate <=> Isochorismate  (cytosol)
   Genes: peg_1273

3. 2-succinyl-5-enolpyruvyl-6-hydroxy-3-cyclohexene-1-carboxylate, EC 2.2.1.9
   Isochorismate + H+ + 2-Oxoglutarate => CO2 + 2-Succinyl-5-enolpyruvyl-6-hydroxy-3-cyclohexene-1-carboxylate  (cytosol)
   Genes: peg_1250

4. 2-succinyl-6-hydroxy-2,4-cyclohexadiene-1-carboxylate synthase, EC 4.2.99.20
   2-Succinyl-5-enolpyruvyl-6-hydroxy-3-cyclohexene-1-carboxylate => Pyruvate + SHCHC  (cytosol)
   Genes: GAP

5. O-succinylbenzoate-CoA synthase, EC 4.2.1.113
   SHCHC => Succinylbenzoate + H2O  (cytosol)
   Genes: peg_1244

6. O-Succinylbenzoate:CoA ligase (AMP-forming), EC 6.2.1.26
   CoA + Succinylbenzoate + H+ + ATP => PPi + AMP + Succinylbenzoyl-CoA  (cytosol)
   Genes: peg_1246

7. rxn05024, EC 4.1.3.36
   H+ + Succinylbenzoyl-CoA => H2O + 1,4-Dihydroxy-2-naphthoyl-CoA  (cytosol)
   Genes: peg_1245

8. rxn03397, EC 2.1.1.201
   S-Adenosyl-L-methionine + 2-Octaprenyl-6-methoxy-1,4-benzoquinone => H+ + 2-Octaprenyl-3-methyl-6-methoxy-1,4-benzoquinone + S-Adenosyl-homocysteine  (cytosol)
   Genes: peg_1274

9. rxn04673, EC 2.5.1.-
   Phytyl diphosphate + 1-4-Dihydroxy-2-naphthoate => CO2 + PPi + Demethylphylloquinone + H+  (cytosol)
   Genes: peg_1247

10. rxn04674, EC 2.1.1.163
   S-Adenosyl-L-methionine + Demethylphylloquinone => H+ + Vitamin K1 + S-Adenosyl-homocysteine  (cytosol)
   Genes: peg_1274

Subsystem: Ubiquinone and other terpenoid-quinone biosynthesis